One subsystem of KBase model GCF_000056065.1, a genome-scale metabolic model of Lactobacillus delbrueckii subsp. bulgaricus ATCC 11842 = JCM 1002: 50 reactions and 45 genes.
The model file names no subsystems; reactions are grouped by the subsystem or pathway that their identifiers have in BiGG, VMH, KEGG or MetaCyc, so a group may be only a fragment of its pathway.

1. L-methionine R-oxide transport via ABC system
   H2O [cytosol] + ATP [cytosol] + L-methionine R-oxide [extracellular space] -> ADP [cytosol] + Phosphate [cytosol] + H+ [cytosol] + L-methionine R-oxide [cytosol]
   Genes: LDB_RS00415 and LDB_RS03485 and LDB_RS03495

2. Lead (Pb+2) ABC transporter
   H2O [cytosol] + ATP [cytosol] + Pb [cytosol] -> ADP [cytosol] + Phosphate [cytosol] + H+ [cytosol] + Pb [extracellular space]
   Genes: LDB_RS02855 and LDB_RS05285

3. glycine transport in/out via proton symport, EC 2.A.3.1.-
   Glycine [extracellular space] + H+ [extracellular space] <-> Glycine [cytosol] + H+ [cytosol]
   Genes: LDB_RS07800

4. oligopeptide-transporting ATPase, EC 3.6.3.23, 3.A.1.5.-
   H2O [cytosol] + ATP [cytosol] + L-alanylglycine [extracellular space] -> ADP [cytosol] + Phosphate [cytosol] + H+ [cytosol] + L-alanylglycine [cytosol]
   Genes: (LDB_RS05950 and LDB_RS01165) or (LDB_RS01155 and LDB_RS05940) or (LDB_RS01160 and LDB_RS05955) or (LDB_RS05930 and LDB_RS00865 and LDB_RS07155 and LDB_RS05935 and LDB_RS06085 and LDB_RS07305 and LDB_RS03455 and LDB_RS06090 and LDB_RS01845 and LDB_RS01140 and LDB_RS04625 and LDB_RS01565 and LDB_RS01135 and LDB_RS06095 and LDB_RS01125 and LDB_RS07150 and LDB_RS01145 and LDB_RS01130)

5. Dipeptide transport via ABC system (ala-thr), EC 3.A.1.5.-
   H2O [cytosol] + ATP [cytosol] + ala-L-Thr-L [extracellular space] -> ADP [cytosol] + Phosphate [cytosol] + H+ [cytosol] + ala-L-Thr-L [cytosol]
   Genes: (LDB_RS05950 and LDB_RS01165) or (LDB_RS01155 and LDB_RS05940) or (LDB_RS01160 and LDB_RS05955) or (LDB_RS05930 and LDB_RS07155 and LDB_RS00865 and LDB_RS05935 and LDB_RS06085 and LDB_RS01845 and LDB_RS01140 and LDB_RS03455 and LDB_RS06090 and LDB_RS07305 and LDB_RS04625 and LDB_RS01565 and LDB_RS01135 and LDB_RS06095 and LDB_RS01125 and LDB_RS07150 and LDB_RS01145 and LDB_RS01130)

6. Dipeptide transport via ABC system (ala-glu), EC 3.A.1.5.-
   H2O [cytosol] + ATP [cytosol] + ala-L-glu-L [extracellular space] -> ADP [cytosol] + Phosphate [cytosol] + H+ [cytosol] + ala-L-glu-L [cytosol]
   Genes: (LDB_RS05950 and LDB_RS01165) or (LDB_RS01155 and LDB_RS05940) or (LDB_RS01160 and LDB_RS05955) or (LDB_RS05930 and LDB_RS00865 and LDB_RS07155 and LDB_RS05935 and LDB_RS06085 and LDB_RS07305 and LDB_RS03455 and LDB_RS06090 and LDB_RS01845 and LDB_RS01140 and LDB_RS04625 and LDB_RS01565 and LDB_RS01135 and LDB_RS06095 and LDB_RS01125 and LDB_RS07150 and LDB_RS01145 and LDB_RS01130)

7. salicin transport via PEP:Pyr PTS
   Phosphoenolpyruvate [cytosol] + Salicin [extracellular space] <-> Pyruvate [cytosol] + Salicin-6P [cytosol]
   Genes: LDB_RS02475

8. Branched chain amino acid:H+ symporter (Leucine)
   H+ [extracellular space] + L-Leucine [extracellular space] <-> H+ [cytosol] + L-Leucine [cytosol]
   Genes: LDB_RS02065

9. oligopeptide-transporting ATPase, EC 3.6.3.23, 3.A.1.5.-
   H2O [cytosol] + ATP [cytosol] + Cys-Gly [extracellular space] -> ADP [cytosol] + Phosphate [cytosol] + H+ [cytosol] + Cys-Gly [cytosol]
   Genes: (LDB_RS05950 and LDB_RS01165) or (LDB_RS01155 and LDB_RS05940) or (LDB_RS01160 and LDB_RS05955) or (LDB_RS05930 and LDB_RS00865 and LDB_RS07155 and LDB_RS05935 and LDB_RS06085 and LDB_RS07305 and LDB_RS03455 and LDB_RS06090 and LDB_RS01845 and LDB_RS01140 and LDB_RS04625 and LDB_RS01565 and LDB_RS01135 and LDB_RS06095 and LDB_RS01125 and LDB_RS07150 and LDB_RS01145 and LDB_RS01130)

10. Ammonia transport via diffusion
   NH3 [extracellular space] <-> NH3 [cytosol]
   Genes: LDB_RS07180

11. oligopeptide-transporting ATPase, EC 3.6.3.23, 3.A.1.5.-
   H2O [cytosol] + ATP [cytosol] + Gly-Met [extracellular space] -> ADP [cytosol] + Phosphate [cytosol] + H+ [cytosol] + Gly-Met [cytosol]
   Genes: (LDB_RS05950 and LDB_RS01165) or (LDB_RS01155 and LDB_RS05940) or (LDB_RS01160 and LDB_RS05955) or (LDB_RS05930 and LDB_RS07155 and LDB_RS00865 and LDB_RS05935 and LDB_RS06085 and LDB_RS01845 and LDB_RS01140 and LDB_RS07305 and LDB_RS06090 and LDB_RS03455 and LDB_RS04625 and LDB_RS01565 and LDB_RS01135 and LDB_RS06095 and LDB_RS01125 and LDB_RS07150 and LDB_RS01145 and LDB_RS01130)

12. oligopeptide-transporting ATPase, EC 3.6.3.23, 3.A.1.5.-
   H2O [cytosol] + ATP [cytosol] + ala-L-asp-L [extracellular space] -> ADP [cytosol] + Phosphate [cytosol] + H+ [cytosol] + ala-L-asp-L [cytosol]
   Genes: (LDB_RS05950 and LDB_RS01165) or (LDB_RS01155 and LDB_RS05940) or (LDB_RS01160 and LDB_RS05955) or (LDB_RS05930 and LDB_RS07155 and LDB_RS00865 and LDB_RS05935 and LDB_RS06085 and LDB_RS01845 and LDB_RS01140 and LDB_RS07305 and LDB_RS03455 and LDB_RS06090 and LDB_RS04625 and LDB_RS01565 and LDB_RS01135 and LDB_RS06095 and LDB_RS01125 and LDB_RS07150 and LDB_RS01145 and LDB_RS01130)

13. Branched chain amino acid:H+ symporter (Isoleucine)
   H+ [extracellular space] + L-Isoleucine [extracellular space] <-> H+ [cytosol] + L-Isoleucine [cytosol]
   Genes: LDB_RS02065

14. Gly-Phe ABC transporters, EC 3.A.1.5.-
   H2O [cytosol] + ATP [cytosol] + Gly-Phe [extracellular space] -> ADP [cytosol] + Phosphate [cytosol] + H+ [cytosol] + Gly-Phe [cytosol]
   Genes: (LDB_RS05950 and LDB_RS01165) or (LDB_RS01155 and LDB_RS05940) or (LDB_RS01160 and LDB_RS05955) or (LDB_RS05930 and LDB_RS07155 and LDB_RS00865 and LDB_RS05935 and LDB_RS06085 and LDB_RS01845 and LDB_RS01140 and LDB_RS07305 and LDB_RS06090 and LDB_RS03455 and LDB_RS04625 and LDB_RS01565 and LDB_RS01135 and LDB_RS06095 and LDB_RS01125 and LDB_RS07150 and LDB_RS01145 and LDB_RS01130)

15. D-serine transport via proton symport, EC 2.A.3.1.-
   H+ [extracellular space] + D-Serine [extracellular space] <-> H+ [cytosol] + D-Serine [cytosol]
   Genes: LDB_RS07800

16. SERt2, EC 2.A.42.-.-
   L-Serine [extracellular space] + H+ [extracellular space] <-> L-Serine [cytosol] + H+ [cytosol]
   Genes: LDB_RS07800

17. Gly-Cys ABC transporters, EC 3.A.1.5.-
   H2O [cytosol] + ATP [cytosol] + Gly-Cys [extracellular space] -> ADP [cytosol] + Phosphate [cytosol] + H+ [cytosol] + Gly-Cys [cytosol]
   Genes: (LDB_RS05950 and LDB_RS01165) or (LDB_RS01155 and LDB_RS05940) or (LDB_RS01160 and LDB_RS05955) or (LDB_RS05930 and LDB_RS00865 and LDB_RS07155 and LDB_RS05935 and LDB_RS06085 and LDB_RS07305 and LDB_RS03455 and LDB_RS06090 and LDB_RS01140 and LDB_RS01845 and LDB_RS04625 and LDB_RS01565 and LDB_RS01135 and LDB_RS06095 and LDB_RS01125 and LDB_RS07150 and LDB_RS01145 and LDB_RS01130)

18. Xanthine ion-coupled transport, EC 2.A.40.-.-
   H+ [extracellular space] + XAN [extracellular space] <-> H+ [cytosol] + XAN [cytosol]
   Genes: LDB_RS01210

19. oligopeptide-transporting ATPase, EC 3.6.3.23, 3.A.1.5.-
   H2O [cytosol] + ATP [cytosol] + Gly-Gln [extracellular space] -> ADP [cytosol] + Phosphate [cytosol] + H+ [cytosol] + Gly-Gln [cytosol]
   Genes: (LDB_RS05950 and LDB_RS01165) or (LDB_RS01155 and LDB_RS05940) or (LDB_RS01160 and LDB_RS05955) or (LDB_RS05930 and LDB_RS00865 and LDB_RS07155 and LDB_RS05935 and LDB_RS06085 and LDB_RS07305 and LDB_RS06090 and LDB_RS03455 and LDB_RS01845 and LDB_RS01140 and LDB_RS04625 and LDB_RS01565 and LDB_RS01135 and LDB_RS06095 and LDB_RS01125 and LDB_RS07150 and LDB_RS01145 and LDB_RS01130)

20. riboflavin transport in via proton symport
   H+ [extracellular space] + Riboflavin [extracellular space] <-> H+ [cytosol] + Riboflavin [cytosol]
   Genes: LDB_RS03720

21. D-alanine transport via proton symport, EC 2.A.3.1.-
   H+ [extracellular space] + D-Alanine [extracellular space] <-> H+ [cytosol] + D-Alanine [cytosol]
   Genes: LDB_RS07800 or LDB_RS07800

22. Arsenate transporter
   Arsenate [cytosol] -> Arsenate [extracellular space]
   Genes: LDB_RS00665

23. ZN2t4
   Zn2+ [cytosol] + H+ [extracellular space] + K+ [extracellular space] <-> Zn2+ [extracellular space] + H+ [cytosol] + K+ [cytosol]
   Genes: LDB_RS05580

24. Gly-Try ABC transporters, EC 3.A.1.5.-
   H2O [cytosol] + ATP [cytosol] + Gly-Tyr [extracellular space] -> ADP [cytosol] + Phosphate [cytosol] + H+ [cytosol] + Gly-Tyr [cytosol]
   Genes: (LDB_RS05950 and LDB_RS01165) or (LDB_RS01155 and LDB_RS05940) or (LDB_RS01160 and LDB_RS05955) or (LDB_RS05930 and LDB_RS00865 and LDB_RS07155 and LDB_RS05935 and LDB_RS06085 and LDB_RS07305 and LDB_RS06090 and LDB_RS03455 and LDB_RS01845 and LDB_RS01140 and LDB_RS04625 and LDB_RS01565 and LDB_RS01135 and LDB_RS06095 and LDB_RS01125 and LDB_RS07150 and LDB_RS01145 and LDB_RS01130)

25. Proton sodium antiport
   H+ [cytosol] + Na+ [extracellular space] <-> H+ [extracellular space] + Na+ [cytosol]
   Genes: (LDB_RS09410 and LDB_RS07855 and LDB_RS00960) or (LDB_RS09410 and LDB_RS07855 and LDB_RS00960)

26. cobalt transport in/out via permease (no H+)
   Co2+ [cytosol] <-> Co2+ [extracellular space]
   Genes: LDB_RS08230

27. L-methionine S-oxide transport via ABC system
   H2O [cytosol] + ATP [cytosol] + L-Methionine S-oxide [extracellular space] -> ADP [cytosol] + Phosphate [cytosol] + H+ [cytosol] + L-Methionine S-oxide [cytosol]
   Genes: LDB_RS00415 and LDB_RS03485 and LDB_RS03495

28. Transport of a-ketoglutarate, extracellular, EC 2.A.1.6.-
   2-Oxoglutarate [extracellular space] + H+ [extracellular space] <-> 2-Oxoglutarate [cytosol] + H+ [cytosol]
   Genes: LDB_RS02155

29. oligopeptide-transporting ATPase, EC 3.6.3.23, 3.A.1.5.-
   H2O [cytosol] + ATP [cytosol] + Ala-Leu [extracellular space] -> ADP [cytosol] + Phosphate [cytosol] + H+ [cytosol] + Ala-Leu [cytosol]
   Genes: (LDB_RS05950 and LDB_RS01165) or (LDB_RS01155 and LDB_RS05940) or (LDB_RS01160 and LDB_RS05955) or (LDB_RS05930 and LDB_RS00865 and LDB_RS07155 and LDB_RS05935 and LDB_RS06085 and LDB_RS07305 and LDB_RS03455 and LDB_RS06090 and LDB_RS01140 and LDB_RS01845 and LDB_RS04625 and LDB_RS01565 and LDB_RS01135 and LDB_RS06095 and LDB_RS01125 and LDB_RS07150 and LDB_RS01145 and LDB_RS01130)

30. cadminum transport out via antiport
   H+ [extracellular space] + K+ [extracellular space] + Cd2+ [cytosol] <-> H+ [cytosol] + K+ [cytosol] + Cd2+ [extracellular space]
   Genes: LDB_RS05580

31. oligopeptide-transporting ATPase, EC 3.6.3.23
   H2O [cytosol] + ATP [cytosol] + gly-asp-L [extracellular space] -> ADP [cytosol] + Phosphate [cytosol] + H+ [cytosol] + gly-asp-L [cytosol]
   Genes: (LDB_RS05950 and LDB_RS01165) or (LDB_RS01155 and LDB_RS05940) or (LDB_RS01160 and LDB_RS05955) or (LDB_RS05930 and LDB_RS07155 and LDB_RS00865 and LDB_RS05935 and LDB_RS06085 and LDB_RS01845 and LDB_RS01140 and LDB_RS03455 and LDB_RS06090 and LDB_RS07305 and LDB_RS04625 and LDB_RS01565 and LDB_RS01135 and LDB_RS06095 and LDB_RS01125 and LDB_RS07150 and LDB_RS01145 and LDB_RS01130)

32. Hypoxanthine ion-coupled transport
   H+ [extracellular space] + HYXN [extracellular space] <-> H+ [cytosol] + HYXN [cytosol]
   Genes: LDB_RS09600

33. Dipeptide transport via ABC system (gly-pro-L), EC 3.A.1.5.-
   H2O [cytosol] + ATP [cytosol] + gly-pro-L [extracellular space] -> ADP [cytosol] + Phosphate [cytosol] + H+ [cytosol] + gly-pro-L [cytosol]
   Genes: (LDB_RS05950 and LDB_RS01165) or (LDB_RS01155 and LDB_RS05940) or (LDB_RS01160 and LDB_RS05955) or (LDB_RS05930 and LDB_RS07155 and LDB_RS00865 and LDB_RS05935 and LDB_RS06085 and LDB_RS01845 and LDB_RS01140 and LDB_RS07305 and LDB_RS03455 and LDB_RS06090 and LDB_RS04625 and LDB_RS01565 and LDB_RS01135 and LDB_RS06095 and LDB_RS01125 and LDB_RS07150 and LDB_RS01145 and LDB_RS01130)

34. Gly-Leu ABC transporters, EC 3.A.1.5.-
   H2O [cytosol] + ATP [cytosol] + Gly-Leu [extracellular space] -> ADP [cytosol] + Phosphate [cytosol] + H+ [cytosol] + Gly-Leu [cytosol]
   Genes: (LDB_RS05950 and LDB_RS01165) or (LDB_RS01155 and LDB_RS05940) or (LDB_RS01160 and LDB_RS05955) or (LDB_RS05930 and LDB_RS07155 and LDB_RS00865 and LDB_RS05935 and LDB_RS06085 and LDB_RS01845 and LDB_RS01140 and LDB_RS06090 and LDB_RS03455 and LDB_RS07305 and LDB_RS04625 and LDB_RS01565 and LDB_RS01135 and LDB_RS06095 and LDB_RS01125 and LDB_RS07150 and LDB_RS01145 and LDB_RS01130)

35. Biotin ABC transporter
   H2O [cytosol] + ATP [cytosol] + BIOT [extracellular space] -> ADP [cytosol] + Phosphate [cytosol] + H+ [cytosol] + BIOT [cytosol]
   Genes: LDB_RS00335

36. O2 transport via diffusion
   O2 [extracellular space] <-> O2 [cytosol]

37. Dipeptide transport via ABC system (gly-glu)
   H2O [cytosol] + ATP [cytosol] + gly-glu-L [extracellular space] -> ADP [cytosol] + Phosphate [cytosol] + H+ [cytosol] + gly-glu-L [cytosol]
   Genes: (LDB_RS05950 and LDB_RS01165) or (LDB_RS01155 and LDB_RS05940) or (LDB_RS01160 and LDB_RS05955) or (LDB_RS05930 and LDB_RS07155 and LDB_RS00865 and LDB_RS05935 and LDB_RS06085 and LDB_RS01845 and LDB_RS01140 and LDB_RS06090 and LDB_RS03455 and LDB_RS07305 and LDB_RS04625 and LDB_RS01565 and LDB_RS01135 and LDB_RS06095 and LDB_RS01125 and LDB_RS07150 and LDB_RS01145 and LDB_RS01130)

38. L-valine transport in via proton symport
   H+ [extracellular space] + L-Valine [extracellular space] <-> H+ [cytosol] + L-Valine [cytosol]
   Genes: LDB_RS02065

39. oligopeptide-transporting ATPase, EC 3.6.3.23, 3.A.1.5.-
   H2O [cytosol] + ATP [cytosol] + Ala-Gln [extracellular space] -> ADP [cytosol] + Phosphate [cytosol] + H+ [cytosol] + Ala-Gln [cytosol]
   Genes: (LDB_RS05950 and LDB_RS01165) or (LDB_RS01155 and LDB_RS05940) or (LDB_RS01160 and LDB_RS05955) or (LDB_RS05930 and LDB_RS00865 and LDB_RS07155 and LDB_RS05935 and LDB_RS06085 and LDB_RS07305 and LDB_RS06090 and LDB_RS03455 and LDB_RS01140 and LDB_RS01845 and LDB_RS04625 and LDB_RS01565 and LDB_RS01135 and LDB_RS06095 and LDB_RS01125 and LDB_RS07150 and LDB_RS01145 and LDB_RS01130)

40. Uracil permease, EC 2.A.40.-.-
   H+ [extracellular space] + Uracil [extracellular space] <-> H+ [cytosol] + Uracil [cytosol]
   Genes: LDB_RS02345

41. Dipeptide transport via ABC system (met-ala), EC 3.A.1.5.-
   H2O [cytosol] + ATP [cytosol] + met-L-ala-L [extracellular space] -> ADP [cytosol] + Phosphate [cytosol] + H+ [cytosol] + met-L-ala-L [cytosol]
   Genes: (LDB_RS05950 and LDB_RS01165) or (LDB_RS01155 and LDB_RS05940) or (LDB_RS01160 and LDB_RS05955) or (LDB_RS05930 and LDB_RS07155 and LDB_RS00865 and LDB_RS05935 and LDB_RS06085 and LDB_RS01845 and LDB_RS01140 and LDB_RS07305 and LDB_RS03455 and LDB_RS06090 and LDB_RS04625 and LDB_RS01565 and LDB_RS01135 and LDB_RS06095 and LDB_RS01125 and LDB_RS07150 and LDB_RS01145 and LDB_RS01130)

42. Dipeptide transport via ABC system (gly-asn), EC 3.A.1.5.-
   H2O [cytosol] + ATP [cytosol] + gly-asn-L [extracellular space] -> ADP [cytosol] + Phosphate [cytosol] + H+ [cytosol] + gly-asn-L [cytosol]
   Genes: (LDB_RS05950 and LDB_RS01165) or (LDB_RS01155 and LDB_RS05940) or (LDB_RS01160 and LDB_RS05955) or (LDB_RS05930 and LDB_RS00865 and LDB_RS07155 and LDB_RS05935 and LDB_RS06085 and LDB_RS07305 and LDB_RS03455 and LDB_RS06090 and LDB_RS01140 and LDB_RS01845 and LDB_RS04625 and LDB_RS01565 and LDB_RS01135 and LDB_RS06095 and LDB_RS01125 and LDB_RS07150 and LDB_RS01145 and LDB_RS01130)

43. oligopeptide-transporting ATPase, EC 3.6.3.23, 3.A.1.5.-
   H2O [cytosol] + ATP [cytosol] + Ala-His [extracellular space] -> ADP [cytosol] + Phosphate [cytosol] + H+ [cytosol] + Ala-His [cytosol]
   Genes: (LDB_RS05950 and LDB_RS01165) or (LDB_RS01155 and LDB_RS05940) or (LDB_RS01160 and LDB_RS05955) or (LDB_RS05930 and LDB_RS00865 and LDB_RS07155 and LDB_RS05935 and LDB_RS06085 and LDB_RS07305 and LDB_RS06090 and LDB_RS03455 and LDB_RS01845 and LDB_RS01140 and LDB_RS04625 and LDB_RS01565 and LDB_RS01135 and LDB_RS06095 and LDB_RS01125 and LDB_RS07150 and LDB_RS01145 and LDB_RS01130)

44. CO2 transporter via diffusion
   CO2 [extracellular space] <-> CO2 [cytosol]

45. sulfate transport in via proton symport, EC 2.A.53.-.-
   Sulfate [extracellular space] + H+ [extracellular space] -> Sulfate [cytosol] + H+ [cytosol]

46. chlorideion transport out via diffusion
   Cl- [extracellular space] -> Cl- [cytosol]

47. Copper transport via ABC system
   H2O [cytosol] + ATP [cytosol] + Cu2+ [extracellular space] -> ADP [cytosol] + Phosphate [cytosol] + Cu2+ [cytosol] + H+ [cytosol]
   Genes: LDB_RS02855 and LDB_RS05285

48. Copper-transporting ATPase, EC 3.6.3.-, 3.6.3.4, 3.A.3.-.-
   H2O [cytosol] + ATP [cytosol] + Cu2+ [cytosol] -> ADP [cytosol] + Phosphate [cytosol] + Cu2+ [extracellular space] + H+ [cytosol]
   Genes: LDB_RS02855 and LDB_RS05285

49. Mg2+-importing ATPase, EC 3.6.3.2, 7.2.2.m
   H2O [cytosol] + ATP [cytosol] + Mg [extracellular space] -> ADP [cytosol] + Phosphate [cytosol] + H+ [cytosol] + Mg [cytosol]

50. magnesium transport in/out via permease (no H+), EC 1.A.35.-.-
   Mg [cytosol] <-> Mg [extracellular space]
   Genes: LDB_RS08230

Subsystem: Transport